Energy Production and Conversion in an organism or community that the file does not name
Subsystem of SRR9275262.asm1 (Gibbons-Lab/2021_microbiome_course_data), a genome-scale metabolic model of an organism or community that the file does not name. It holds 5 reactions and 4 genes.
The model file names no subsystems; reactions are grouped by the subsystem or pathway that their identifiers have in BiGG, VMH, KEGG or MetaCyc, so a group may be only a fragment of its pathway.

reaction | equation | compartment | EC | gene rule | PMID
ACS_1: Acetyl-CoA synthetase | Acetate + ATP + CoA -> Acetyl-CoA + AMP + Diphosphate | cytosol | - | k141_26_72 | -
ICITRED: Isocitrate:NADP+ oxidoreductase (decarboxylating) | Isocitrate + NADP+ <-> H+ + NADPH + Oxalosuccinate | cytosol | - | k141_143_279 | -
OSUCCL: Oxalosuccinate carboxy-lyase (2-oxoglutarate-forming) | H+ + Oxalosuccinate -> 2-Oxoglutarate + CO2 | cytosol | - | k141_143_279 | -
PFK_4: Phosphofructokinase (s7p) | ATP + Sedoheptulose 7-phosphate -> ADP + Sedoheptulose 1,7-bisphosphate + H+ | cytosol | - | k141_143_254 | -
SUCD2: Succinate dehydrogenase dehydrogenase (menaquinone 8 as acceptor) | FAD + 2 H+ + Menaquinone 7 + Succinate -> FADH2 + Fumarate + Menaquinol 7 | cytosol | - | k141_36_57 | -